One subsystem of The Consensus Genome-Scale Metabolic Model of Yeast (hongzhonglu/digital_cell_course), a genome-scale metabolic model of Saccharomyces cerevisiae S288C: 12 reactions and 3 genes.

- H2O + Met-Ala <=> L-methionine + L-alanine in the vacuole. Methionine aminopeptidase 2 (MAP 2) (MetAP 2) (EC 3.4.11.18) (Peptidase M), encoded by MAP2 or MAP1. added after new annotation (PR #142)
- H2O + Ala-Gly <=> L-alanine + L-glycine in the vacuole. Vacuolar aminopeptidase 1 (EC 3.4.11.22) (Aminopeptidase yscI) (Leucine aminopeptidase IV) (LAPIV) (Lysosomal aminopeptidase III) (Polypeptidase) (Vacuolar aminopeptidase I), encoded by APE1. added after new annotation (PR #142)
- H2O + Ala-Leu <=> L-leucine + L-alanine in the vacuole. Vacuolar aminopeptidase 1 (EC 3.4.11.22) (Aminopeptidase yscI) (Leucine aminopeptidase IV) (LAPIV) (Lysosomal aminopeptidase III) (Polypeptidase) (Vacuolar aminopeptidase I), encoded by APE1. added after new annotation (PR #142)
- H2O + Gly-Met => L-methionine + L-glycine in the vacuole. dipeptidase (EC 3.4.13.18), no gene assigned. added after the Biolog update (PR #149); rhea:37323;Gly-Met_N Source
- H2O + Ala-Asp => L-aspartate + L-alanine in the vacuole. dipeptidase (EC 3.4.13.18), no gene assigned. added after the Biolog update (PR #149); rhea:37267;Ala-Asp_N Source
- H2O + Ala-Glu => L-glutamate + L-alanine in the vacuole. L-alanyl-gamma-L-glutamate peptidase (EC 3.4.13.18), no gene assigned. added after the Biolog update (PR #149); rhea:29335;Ala-Glu_N Source
- H2O + Ala-Gln => L-glutamine + L-alanine in the vacuole. cytosol nonspecific dipeptidase (EC 3.4.13.18), no gene assigned. added after the Biolog update (PR #149); rhea:37275;Ala-Gln_N Source
- H2O + Ala-His => L-histidine + L-alanine in the vacuole. Cytosol non-specific dipeptidase (EC 3.4.13.18), no gene assigned. added after the Biolog update (PR #149); rhea:37283;Ala-His_N Source
- H2O + Ala-Thr => L-alanine + L-threonine in the vacuole. Cytosol non-specific dipeptidase (EC 3.4.13.18), no gene assigned. added after the Biolog update (PR #149); rhea:37299;Ala-Thr_N Source
- H2O + Gly-Asn => L-asparagine + L-glycine in the vacuole. Cytosol non-specific dipeptidase (EC 3.4.13.18), no gene assigned. added after the Biolog update (PR #149); rhea:37307;Gly-Asn_N Source
- H2O + Gly-Gln => L-glutamine + L-glycine in the vacuole. Cytosol non-specific dipeptidase (EC 3.4.13.18), no gene assigned. added after the Biolog update (PR #149); rhea:37315;Gly-Gln_N Source
- H2O + Gly-Glu => L-glutamate + L-glycine in the vacuole. cytosol nonspecific dipeptidase (EC 3.4.13.18), no gene assigned. added after the Biolog update (PR #149); rhea:36463;Gly-Glu_N Source

Subsystem: Dipeptidases